Biosynthesis of ansamycins in Pseudomonas aeruginosa DK2
Subsystem of Path2Models BMID000000142746, a genome-scale metabolic model of Pseudomonas aeruginosa DK2. It holds 1 reaction and 1 gene.
The model assigns no subsystems; reactions are grouped by the KEGG pathway of their KEGG reaction, so a group may be only a fragment of its pathway. Arrows are two-way because the pipeline did not curate directions.

1. sedoheptulose-7-phosphate:D-glyceraldehyde-3-phosphate glycolaldehydetransferase (MNXR60191_i), EC 2.2.1.-, 2.2.1.1
   sedoheptulose 7-phosphate(2-) + 1-deoxy-1-imino-D-erythrose 4-phosphate <=> 3-amino-3-deoxy-D-fructose 6-phosphate + D-ribose 5-phosphate  (intracellular)
   Genes: PADK2_02765